Reactions with no subsystem in Blautia hydrogenotrophica DSM 10507
Subsystem of Blautia hydrogenotrophica DSM 10507 (MGXlab/DNNGIOR), a genome-scale metabolic model of Blautia hydrogenotrophica DSM 10507. It holds 18 reactions and 68 genes.

- ADP [cytoplasm] + 4 H+ [extracellular] + phosphate [cytoplasm] -> ATP [cytoplasm] + H2O [cytoplasm] + 3 H+ [cytoplasm]. ATP synthase (four protons for one ATP), encoded by (476272.5.peg.1148 and 476272.5.peg.1149 and 476272.5.peg.1150 and 476272.5.peg.1376 and 476272.5.peg.1377 and 476272.5.peg.1378 and 476272.5.peg.1379) or (476272.5.peg.1434 and 476272.5.peg.1435 and 476272.5.peg.1436 and 476272.5.peg.1437 and 476272.5.peg.1438 and 476272.5.peg.1439 and 476272.5.peg.1440 and 476272.5.peg.1441).
- 5 H+ + 3 NADH + Nitrite -> 2 H2O + 3 NAD+ + Ammonium in the cytoplasm. nitrite Reductase (NADH) (EC 1.7.1.15, 1.7.1.4), encoded by 476272.5.peg.2019 and 476272.5.peg.2020.
- 5 H+ + 3 NADPH + Nitrite -> 2 H2O + 3 NADP+ + Ammonium in the cytoplasm. Nitrite reductase (NADP) (EC 1.7.1.4), encoded by 476272.5.peg.2019 and 476272.5.peg.2020.
- 0.0078094 acyl carrier protein + 0.092476 Peptidoglycan polymer (n subunits) + 0.50006 L-alanine + 0.0078094 S-Adenosyl-L-methionine + 0.28827 L-argininium(1+) + 0.23468 L-asparagine + 0.23468 L-aspartate(1-) + 40.1701 ATP + 0.0078094 calcium(2+) + 0.0078094 Chloride + 0.0078094 CoA + 0.0078094 Co2+ + 0.12988 CTP + 0.0078094 Cu2+ + 0.08898 L-cysteine + 0.011747 dATP + 0.011747 dCTP + 0.011747 dGTP + DNA replication + 0.011747 dTTP + 0.0078094 FAD + 0.0078094 Fe2+ + 0.0078094 Fe3+ + 0.25601 L-glutamine + 0.25601 L-glutamate(1-) + 0.5958 Glycine + 0.2091 GTP + 34.7965 H2O + 0.092623 L-histidine + 0.28255 L-isoleucine + 0.0078094 potassium + 0.43866 L-leucine + 0.33355 L-lysinium(1+) + 0.14934 L-methionine + 0.0078094 magnesium + 0.0078094 Mn2+ + 0.0078094 NAD+ + 0.0078094 NADP+ + 0.18056 L-phenylalanine + 0.21543 L-proline + Protein biosynthesis + 0.0078094 Pyridoxal 5-phosphate + 0.0078094 Riboflavin + RNA transcription + 0.2097 L-serine + 0.0078094 sulfate + 0.24665 L-threonine + 0.055157 L-tryptophan + 0.13425 L-tyrosine + 0.092476 Undecaprenyl diphosphate + 0.14027 UTP + 0.4116 L-valine + 0.0078094 Zinc -> 0.092476 Peptidoglycan polymer (n-1 subunits) + 40 ADP + 0.0078094 apoprotein + Produced biomass + 40 H+ + 39.9922 phosphate + 0.6024 Diphosphate in the cytoplasm. biomass525, no gene assigned.
- Citrate <-> Isocitrate in the cytoplasm. Aconitate hydratase (EC 4.2.1.3), encoded by 476272.5.peg.1427 and 476272.5.peg.1428.
- Formate [cytoplasm] <-> Formate [extracellular]. formate transporter, no gene assigned.
- ATP + H2O -> ADP + phosphate in the cytoplasm. ATP hydrolysis, no gene assigned.
- Hydrogen + NADP+ <-> H+ + NADPH in the cytoplasm. hydrogen:NADP+ oxidoreductase, encoded by 476272.5.peg.107.
- Hydrogen + NAD+ <-> H+ + NADH in the cytoplasm. NADH-dependent hydrogenase, encoded by (476272.5.peg.108 and 476272.5.peg.109 and 476272.5.peg.111 and 476272.5.peg.115 and 476272.5.peg.116) or 476272.5.peg.134.
- pyruvate [extracellular] <-> pyruvate [cytoplasm]. Pyruvate import, no gene assigned.
- pyruvate + 2 Oxidized ferredoxin + CoA <-> Acetyl-CoA + CO2 + 2 Reduced ferredoxin + H+ in the cytoplasm. Pyruvate-flavodoxin oxidoreductase (EC 1.2.7.-), encoded by 476272.5.peg.549 or (476272.5.peg.878 and 476272.5.peg.879).
- H+ + 2 Reduced ferredoxin + CO2 + CoA + Methylcorrinoid iron sulfur protein <-> 2 Oxidized ferredoxin + H2O + Acetyl-CoA + Corrinoid Iron sulfur protein in the cytoplasm. CODH/Acetyl-CoA synthase (Wood-Ljundahl), encoded by 476272.5.peg.827 and (476272.5.peg.829 or 476272.5.peg.830).
- 2 Reduced ferredoxin [cytoplasm] + NAD+ [cytoplasm] + 2 H+ [cytoplasm] <-> 2 Oxidized ferredoxin [cytoplasm] + NADH [cytoplasm] + H+ [extracellular]. ferredoxin---NAD+ oxidoreductase (H+-transporting), encoded by 476272.5.peg.289 and 476272.5.peg.290 and 476272.5.peg.291 and 476272.5.peg.292 and 476272.5.peg.293 and 476272.5.peg.294.
- 2 Formate + NAD+ + 2 Oxidized ferredoxin <-> 2 CO2 + NADH + H+ + 2 Reduced ferredoxin in the cytoplasm. formate dehydrogenase (NAD+, ferredoxin), encoded by 476272.5.peg.379 or 476272.5.peg.135.
- 5-Methyltetrahydrofolate + 2 Reduced ferredoxin + 2 NAD+ <-> 5,10-Methylenetetrahydrofolate + 2 Oxidized ferredoxin + 2 NADH + H+ in the cytoplasm. 5,10-methylenetetrahydrofolate reductase (Ferredoxin) Electron bifurcating, encoded by 476272.21.peg.3367.
- 2 Hydrogen + NAD+ + 2 Oxidized ferredoxin <-> 2 Reduced ferredoxin + 3 H+ + NADH in the cytoplasm. Ferredoxin NADH linked hydrogenase, encoded by (476272.5.peg.113 and 476272.5.peg.114) or 476272.5.peg.133.
- Succinyl-CoA + CO2 + 2 Reduced ferredoxin + H+ <-> 2-Oxoglutarate + CoA + 2 Oxidized ferredoxin in the cytoplasm. 2-oxoglutarate synthase (rev), encoded by (476272.5.peg.1920 and 476272.5.peg.1921 and 476272.5.peg.1922 and 476272.5.peg.1925) or (476272.5.peg.2075 and 476272.5.peg.2077) or (476272.5.peg.2506 and 476272.5.peg.2507 and 476272.5.peg.2508) or (476272.5.peg.2668 and 476272.5.peg.2669 and 476272.5.peg.2670 and 476272.5.peg.2704 and 476272.5.peg.2730 and 476272.5.peg.2731 and 476272.5.peg.2732) or (476272.5.peg.310 and 476272.5.peg.311 and 476272.5.peg.312 and 476272.5.peg.313).
- pyruvate + 2 Oxidized ferredoxin + 2 NADH <-> (R)-lactate + 2 Reduced ferredoxin + 2 NAD+ in the cytoplasm. LDH (pmid 24762045) (EC 1.3.1.110), encoded by 476272.5.peg.767 and 476272.5.peg.768 and 476272.5.peg.766 and 476272.5.peg.864.

Genes: 476272.5.peg.1148, 476272.5.peg.1149, 476272.5.peg.1150, 476272.5.peg.1376, 476272.5.peg.1377, 476272.5.peg.1378, 476272.5.peg.1379, 476272.5.peg.1434, 476272.5.peg.1435, 476272.5.peg.1436, 476272.5.peg.1437, 476272.5.peg.1438, 476272.5.peg.1439, 476272.5.peg.1440, 476272.5.peg.1441, 476272.5.peg.2019, 476272.5.peg.2020, 476272.5.peg.1427, 476272.5.peg.1428, 476272.5.peg.289, 476272.5.peg.290, 476272.5.peg.291, 476272.5.peg.292, 476272.5.peg.293, 476272.5.peg.294, 476272.5.peg.379, 476272.5.peg.135, 476272.21.peg.3367, 476272.5.peg.107, 476272.5.peg.113, 476272.5.peg.114, 476272.5.peg.133, 476272.5.peg.108, 476272.5.peg.109, 476272.5.peg.111, 476272.5.peg.115, 476272.5.peg.116, 476272.5.peg.134, 476272.5.peg.827, 476272.5.peg.829, 476272.5.peg.830, 476272.5.peg.1920, 476272.5.peg.1921, 476272.5.peg.1922, 476272.5.peg.1925, 476272.5.peg.2075, 476272.5.peg.2077, 476272.5.peg.2506, 476272.5.peg.2507, 476272.5.peg.2508, 476272.5.peg.2668, 476272.5.peg.2669, 476272.5.peg.2670, 476272.5.peg.2704, 476272.5.peg.2730, 476272.5.peg.2731, 476272.5.peg.2732, 476272.5.peg.310, 476272.5.peg.311, 476272.5.peg.312, 476272.5.peg.313, 476272.5.peg.549, 476272.5.peg.878, 476272.5.peg.879, 476272.5.peg.767, 476272.5.peg.768, 476272.5.peg.766, 476272.5.peg.864